One subsystem of faecalibacterium_taiwanense (brovolia/bacmodel), a genome-scale metabolic model of Faecalibacterium taiwanense: 21 reactions and 2 genes.

reaction | equation | compartment | EC | gene rule | PMID
Succinyl-CoA:acetyl-CoA C-acyltransferase | CoA + 3-Oxoadipyl-CoA => Acetyl-CoA + Succinyl-CoA | cytosol | 2.3.1.16, 2.3.1.9 | scaffold2_size492260_286 | -
Acetyl-CoA:acetyl-CoA C-acetyltransferase | 2 Acetyl-CoA <=> CoA + Acetoacetyl-CoA | cytosol | 2.3.1.16, 2.3.1.9 | scaffold2_size492260_286 | -
acetyl-CoA:propanoyl-CoA 2-C-acetyltransferase | Acetyl-CoA + Propionyl-CoA <=> CoA + 2-Methylacetoacetyl-CoA | cytosol | 2.3.1.16, 2.3.1.9 | scaffold2_size492260_286 | -
butanoyl-CoA:acetyl-CoA C-butanoyltransferase | Acetyl-CoA + Butyryl-CoA <=> CoA + 3-Oxohexanoyl-CoA | cytosol | 2.3.1.16, 2.3.1.9 | scaffold2_size492260_286 | -
Octanoyl-CoA:acetyl-CoA C-acyltransferase | Acetyl-CoA + Octanoyl-CoA <=> CoA + 3-Oxodecanoyl-CoA | cytosol | 2.3.1.16, 2.3.1.9 | scaffold2_size492260_286 | -
myristoyl-CoA:acetylCoA C-myristoyltransferase | Acetyl-CoA + Myristoyl-CoA <=> CoA + 3-Oxopalmitoyl-CoA | cytosol | 2.3.1.16, 2.3.1.9 | scaffold2_size492260_286 | -
Decanoyl-CoA:acetyl-CoA C-acyltransferase | Acetyl-CoA + Decanoyl-CoA <=> CoA + 3-Oxododecanoyl-CoA | cytosol | 2.3.1.16, 2.3.1.9 | scaffold2_size492260_286 | -
Hexanoyl-CoA:acetyl-CoA C-acyltransferase | Acetyl-CoA + Hexanoyl-CoA <=> CoA + 3-Oxooctanoyl-CoA | cytosol | 2.3.1.16, 2.3.1.9 | scaffold2_size492260_286 | -
rxn03796 | CoA + Benzoyl acetyl-CoA <=> H+ + Acetyl-CoA + Benzoyl-CoA | cytosol | 2.3.1.16, 2.3.1.9 | scaffold2_size492260_286 | -
Acyl-CoA:acetyl-CoA C-acyltransferase | Acetyl-CoA + Acyl-CoA <=> CoA + 3-Oxoacyl-CoA | cytosol | 2.3.1.16, 2.3.1.9 | scaffold2_size492260_286 | -
Lauroyl-CoA:acetyl-CoA C-acyltransferase | Acetyl-CoA + Lauroyl-CoA <=> CoA + 3-Oxotetradecanoyl-CoA | cytosol | 2.3.1.16, 2.3.1.9 | scaffold2_size492260_286 | -
rxn07681 | Acetyl-CoA + OPC6-CoA <=> CoA + 3-Oxo-OPC8-CoA | cytosol | 2.3.1.16, 2.3.1.9 | scaffold2_size492260_286 | -
rxn07685 | Acetyl-CoA + OPC4-CoA <=> CoA + 3-Oxo-OPC6-CoA | cytosol | 2.3.1.16, 2.3.1.9 | scaffold2_size492260_286 | -
rxn07689 | Acetyl-CoA + (+)-7-Isojasmonic acid CoA <=> CoA + 3-Oxo-OPC4-CoA | cytosol | 2.3.1.16, 2.3.1.9 | scaffold2_size492260_286 | -
rxn07727 | Acetyl-CoA + (4Z,7Z,10Z,13Z,16Z,19Z)-Docosahexaenoyl-CoA <=> CoA + (6Z,9Z,12Z,15Z,18Z,21Z)-3-Oxotetracosahexa-6,9,12,15,18,21-enoyl-CoA | cytosol | 2.3.1.16, 2.3.1.9 | scaffold2_size492260_286 | -
rxn07743 | Acetyl-CoA + (4Z,7Z,10Z,13Z,16Z)-Docosapentaenoyl-CoA <=> CoA + (6Z,9Z,12Z,15Z,18Z)-3-Oxotetracosapenta-6,9,12,15,18-enoyl-CoA | cytosol | 2.3.1.16, 2.3.1.9 | scaffold2_size492260_286 | -
7-methyl-3-oxo-6-octenoyl-CoA:acetyl-CoA C-acyltransferase | CoA + 7-Methyl-3-oxo-6-octenoyl-CoA <=> Acetyl-CoA + 5-Methylhex-4-enoyl-CoA | cytosol | 2.3.1.16, 2.3.1.9 | scaffold2_size492260_286 | -
3-methylcrotonyl-CoA:acetyl-CoA C-acyltransferase | CoA + 5-Methyl-3-oxo-4-hexenoyl-CoA <=> H+ + Acetyl-CoA + Dimethylacryloyl-CoA | cytosol | 2.3.1.16, 2.3.1.9 | scaffold2_size492260_286 | -
acetyl-CoA C-acyltransferase, putative / 3-ketoacyl-CoA thiolase, putative | CoA + 3alpha,7alpha-Dihydroxy-5beta-24-oxocholestanoyl-CoA => Propionyl-CoA + Chenodeoxyglycocholoyl-CoA | cytosol | 2.3.1.16, 2.3.1.9 | scaffold2_size492260_286 | -
ATP:(R)-glycerate 2-phosphotransferase | ATP + Glycerate => H+ + ADP + 2-Phospho-D-glycerate | cytosol | 2.7.1.165 | scaffold3_size318724_301 | -
3-ketoacyl-CoA thiolase | CoA + 3-Oxostearoyl-CoA => H+ + Acetyl-CoA + Palmitoyl-CoA | cytosol | 2.3.1.16, 2.3.1.9 | scaffold2_size492260_286 | -

Genes: scaffold2_size492260_286, scaffold3_size318724_301

Subsystem: 2-deoxy-D-ribose degradation II